Cell wall biosynthesis in Stoquefichus massiliensis AP9
Subsystem of AGORA 1.03 Stoquefichus massiliensis AP9, a genome-scale metabolic model of Stoquefichus massiliensis AP9. It holds 58 reactions and 30 genes.

reaction | equation | compartment | EC | gene rule | PMID
CDPEAS: R07384 | CMP + 2 H+ + Plasmenylethanolamine <-> 1-Alkenyl-2-acylglycerol + CDP-ethanolamine(1-) | cytosol | - | g.208018.CDS.1687 | -
CDPGLYCGPT: CDP-glycerol polyglycerophosphate glycerophosphotransferase | N-Acetyl-beta-D-mannosaminyl-1,4-N-acetyl-D- glucosaminyldiphosphoundecaprenol + 45 CDPglycerol <-> 45 CMP + 45 H+ + Prenol-45n teichoic acid | cytosol | - | (g.208018.CDS.2556 or g.208018.CDS.2632 or g.208018.CDS.2070) and g.208018.CDS.2738 | -
ALAPGPL: D-alanine-polyphosphoribitol ligase | 45 D-alanine + 45 ATP + Prenol-45n teichoic acid -> 45 AMP + 45 H2O + 45 Diphosphate + Prenol-45n teichoic acid-alanine substituted | cytosol | - | unknown gene | -
TECAAE: Teichoic acid D-alanine substituted export | Peptidoglycan polymer (n-1 subunits) + Prenol-45n teichoic acid-alanine substituted <-> glycerol teichoic acid (n=45), linked, D-ala substituted + Undecaprenyl phosphate | cytosol | - | g.208018.CDS.2576 and (g.208018.CDS.2601 or g.208018.CDS.2059) | -
ACGAMT: UDP-N-acetylglucosamine:undecaprenylphosphate N-acetylglucosamine -1-phosphate transferase | UDP-N-acetyl-alpha-D-glucosamine(2-) + Undecaprenyl phosphate -> UMP + Undecaprenyl diphospho N-acetyl-glucosamine | cytosol | - | g.208018.CDS.678 | -
TECA4S: Minor teichoic acid synthesis (n=30) | H2O + 30 UDP-N-acetyl-D-galactosamine(2-) + 30 UDPglucose <-> minor teichoic acid (acetylgalactosamine glucose phosphate, n=30) + 30 UDP + 30 UMP | cytosol | - | unknown gene | -
TEICH45: teichuronic acid n=45 unlinked GalNAc-GlcA repeated | 45 UDP-N-acetyl-D-galactosamine(2-) + 45 UDP-D-glucuronate <-> 45 H+ + teichuronic acid (GlcA + GalNac, 45 repeating unit) + 45 UDP + 45 UMP | cytosol | - | unknown gene and g.208018.CDS.1415 and unknown genes | -
PAPPT2: phospho-N-acetylmuramoyl-pentapeptide-transferase (gamma-glutamate) | UDP-N-acetylmuramoyl-L-alanyl-gamma-D-glutamyl-L-lysyl-D-alanyl-D-alanine + Undecaprenyl phosphate -> Undecaprenyl-diphospho-N-acetylmuramoyl-L-alanyl-gamma-D-glutamyl-L-lysyl-D-alanyl-D-alanine + UMP | cytosol | 2.7.8.13 | g.208018.CDS.1687 | -
UAGPT2: UDP-N-acetylglucosamine-N-acetylmuramyl-(pentapeptide)pyrophosphoryl-undecaprenol N-acetylglucosamine transferase | Undecaprenyl-diphospho-N-acetylmuramoyl-L-alanyl-gamma-D-glutamyl-L-lysyl-D-alanyl-D-alanine + UDP-N-acetyl-alpha-D-glucosamine(2-) -> H+ + Undecaprenyl-diphospho-N-acetylmuramoyl-(N-acetylglucosamine)-L-alanyl-gamma-D-glutamyl-L-lysyl-D-alanyl-D-alanine + UDP | cytosol | 2.4.1.227 | g.208018.CDS.1858 | -
PAPPT3: phospho-N-acetylmuramoyl-pentapeptide-transferase (meso-2,6-diaminopimelate) | Undecaprenyl phosphate + UDP-N-acetylmuramoyl-L-alanyl-D-glutamyl-meso-2,6-diaminopimeloyl-D-alanyl-D-alanine -> Undecaprenyl-diphospho-N-acetylmuramoyl-L-alanyl-D-glutamyl-meso-2,6-diaminopimeloyl-D-alanyl-D-alanine + UMP | cytosol | 2.7.8.13 | g.208018.CDS.1687 | -
UAGPT3: UDP-N-acetylglucosamine-N-acetylmuramyl-(pentapeptide)pyrophosphoryl-undecaprenol N-acetylglucosamine transferase | UDP-N-acetyl-alpha-D-glucosamine(2-) + Undecaprenyl-diphospho-N-acetylmuramoyl-L-alanyl-D-glutamyl-meso-2,6-diaminopimeloyl-D-alanyl-D-alanine -> H+ + Undecaprenyl-diphospho-N-acetylmuramoyl-(N-acetylglucosamine)-L-ala-D-glu-meso-2,6-diaminopimeloyl-D-ala-D-ala + UDP | cytosol | 2.4.1.227 | g.208018.CDS.1858 | -
PEPGLY: Peptidoglycan subunit synthesis | Peptidoglycan polymer (n-1 subunits) + H+ + Undecaprenyl-diphospho-N-acetylmuramoyl-(N-acetylglucosamine)-L-ala-D-glu-meso-2,6-diaminopimeloyl-D-ala-D-ala -> Peptidoglycan polymer (n subunits) + CO2 + Undecaprenyl diphosphate | cytosol | - | g.208018.CDS.1524 or g.208018.CDS.2951 or g.208018.CDS.929 | -
UDCPDP: undecaprenyl-diphosphatase | H2O + Undecaprenyl diphosphate -> H+ + phosphate + Undecaprenyl phosphate | cytosol | - | g.208018.CDS.2642 or g.208018.CDS.3070 | -
TECAGE: Teichoic acid glucose substituted export | Peptidoglycan polymer (n-1 subunits) + Prenol-45n teichoic acid-glucose substituted <-> glycerol teichoic acid (n=45), linked, glucose substituted + Undecaprenyl phosphate | cytosol | - | (g.208018.CDS.2059 or g.208018.CDS.2601) and g.208018.CDS.2576 | -
TECAUE: Teichoic acid unsubstituted export | Peptidoglycan polymer (n-1 subunits) + Prenol-45n teichoic acid <-> glycerol teichoic acid (n=45), linked, unsubstituted + Undecaprenyl phosphate | cytosol | - | (g.208018.CDS.2059 or g.208018.CDS.2601) and g.208018.CDS.2576 | -
PGPGT: Polyglycerol-phosphate alpha-glucosyltransferase | Prenol-45n teichoic acid + 45 UDPglucose <-> 45 H+ + Prenol-45n teichoic acid-glucose substituted + 45 UDP | cytosol | - | unknown gene | -
ETHAAL: Ethanolamine ammonia-lyase | Ethanolamine -> acetaldehyde + Ammonium | cytosol | 4.3.1.7 | g.208018.CDS.3133 | -
G1PACT: glucosamine-1-phosphate N-acetyltransferase | Acetyl-CoA + D-Glucosamine 1-phosphate -> N-Acetyl-D-glucosamine 1-phosphate + CoA + H+ | cytosol | 2.3.1.157, 2.3.1.4 | g.208018.CDS.1344 and g.208018.CDS.1344 | -
HDG3PACT: Hexadecanoyl(palmitoyl)-glycerol-3-phosphate O-acyltransferase | Glycerol 3-phosphate + fa6coa,Iso-C16:0 CoA Isohexadecanoyl-CoA <-> 1-hexadecanoyl-sn-glycerol 3-phosphate + CoA | cytosol | - | g.208018.CDS.863 and g.208018.CDS.2252 | -
IHDUDPMG: isoheptadecanoyl-UDP-glucosyltransferase (monoglucosyl) | 1,2-Diisoheptadecanoyl-sn-glycerol + UDPglucose <-> H+ + Monoglucosyl-1,2 diisoheptadecanoylglycerol + UDP | cytosol | - | unknown gene | -
IHDUDPG: isoheptadecanoyl-UDP-glucosyltransferase (diglucosyl) | Monoglucosyl-1,2 diisoheptadecanoylglycerol + UDPglucose <-> Diglucosyl-1,2 diisoheptadecanoylglycerol + H+ + UDP | cytosol | - | unknown gene | -
TECA1SI17: isoheptadecanoyl-lipoteichoic acid synthesis (n=24), linked, unsubstituted | 24 CDPglycerol + Diglucosyl-1,2 diisoheptadecanoylglycerol <-> 24 CMP + 24 H+ + Isoheptadecanoyllipoteichoic acid (n=24), linked, unsubstituted | cytosol | - | g.208018.CDS.2738 | -
TECA2SI17: Isoheptadecanoyl-lipoteichoic acid synthesis n=24 linked glucose substituted | Isoheptadecanoyllipoteichoic acid (n=24), linked, unsubstituted + 24 UDPglucose <-> 24 H+ + Isoheptadecanoyllipoteichoic acid (n=24), linked, glucose substituted + 24 UDP | cytosol | - | unknown gene | -
TECA3SI17: Isoheptadecanoyl-lipoteichoic acid synthesis n=24 unlinked D-alanine substituted | 24 D-alanine + 24 ATP + Isoheptadecanoyllipoteichoic acid (n=24), linked, unsubstituted -> 24 AMP + 24 H2O + Isoheptadecanoyllipoteichoic acid (n=24), linked, D-alanine substituted + 24 Diphosphate | cytosol | - | unknown gene | -
TECA5SI17: isoheptadecanoyl-lipoteichoic acid synthesis (n=24), linked, N-acetylglucosamine substituted | Isoheptadecanoyllipoteichoic acid (n=24), linked, unsubstituted + 24 UDP-N-acetyl-alpha-D-glucosamine(2-) <-> 24 H+ + Isoheptadecanoyllipoteichoic acid (n=24), linked, N-acetyl-D-glucosamine + 24 UDP | cytosol | - | g.208018.CDS.678 | -
PGAMT: phosphoglucosamine mutase | D-Glucosamine 1-phosphate <-> D-Glucosamine 6-phosphate | cytosol | 5.4.2.10 | g.208018.CDS.1706 | -
SGAT: Stearoyl-glycerol-3-phosphate O-acyltransferase | Glycerol 3-phosphate + Stearoyl-CoA (n-C18:0CoA) -> 1-octadecanoyl-sn-glycerol 3-phosphate + CoA | cytosol | - | g.208018.CDS.863 and g.208018.CDS.2252 | -
SUDPMGT: Stearoyl-UDP-glucosyltransferase monoglucosyl | 1,2-Diacyl-sn-glycerol (dioctadecanoyl, n-C18:0) + UDPglucose -> H+ + Monoglucosyl-1,2 distearoylglycerol + UDP | cytosol | - | unknown gene | -
SUDPDGT: Stearoyl-UDP-glucosyltransferase diglucosyl | Monoglucosyl-1,2 distearoylglycerol + UDPglucose -> Diglucosyl-1,2 distearoylglycerol + H+ + UDP | cytosol | - | unknown gene | -
TECA1S180: stearoyl-lipoteichoic acid synthesis (n=24), linked, unsubstituted | 24 CDPglycerol + Diglucosyl-1,2 distearoylglycerol <-> 24 CMP + 24 H+ + Stearoyllipoteichoic acid (n=24), linked, unsubstituted | cytosol | - | g.208018.CDS.2738 | -
TECA2S180: Stearoyl-lipoteichoic acsd synthesis n=24 linked glucose substituted | Stearoyllipoteichoic acid (n=24), linked, unsubstituted + 24 UDPglucose <-> 24 H+ + Stearoyllipoteichoic acid (n=24), linked, glucose substituted + 24 UDP | cytosol | - | unknown gene | -
TECA3S180: Stearoyl-lipoteichoic acid synthesis n=24 unlinked D-alanine substituted | 24 D-alanine + 24 ATP + Stearoyllipoteichoic acid (n=24), linked, unsubstituted -> 24 AMP + 24 H2O + 24 Diphosphate + Stearoyllipoteichoic acid (n=24), linked, D-alanine substituted | cytosol | - | unknown gene | -
TECA5S180: stearoyl-lipoteichoic acid synthesis (n=24), linked, N-acetylglucosamine substituted | Stearoyllipoteichoic acid (n=24), linked, unsubstituted + 24 UDP-N-acetyl-alpha-D-glucosamine(2-) <-> 24 H+ + Stearoyllipoteichoic acid (n=24), linked, N-acetyl-D-glucosamine + 24 UDP | cytosol | - | g.208018.CDS.678 | -
TDG3PACT: Tetradecanoyl-CoA(myristoyl)-glycerol-3-phosphate O-acyltransferase | Glycerol 3-phosphate + Tetradecanoyl-CoA (n-C14:0CoA) <-> 1-tetradecanoyl-sn-glycerol 3-phosphate + CoA | cytosol | - | g.208018.CDS.863 and g.208018.CDS.2252 | -
TDPDRE: DTDP-4-Dehydrorhamnose 3, 5-Epimerase | dTDP-4-dehydro-6-deoxy-alpha-D-glucose(2-) -> dTDP-4-dehydro-6-deoxy-L-mannose(2-) | cytosol | 5.1.3.13 | g.208018.CDS.2497 | -
TECA1S140: myristoyl-lipoteichoic acid synthesis (n=24), linked, unsubstituted | 24 CDPglycerol + Diglucosyl-1,2 dimyristoylglycerol <-> 24 CMP + 24 H+ + Myristoyllipoteichoic acid (n=24), linked, unsubstituted | cytosol | - | g.208018.CDS.2738 | -
TECA5S140: myristoyl-lipoteichoic acid synthesis (n=24), linked, N-acetylglucosamine substituted | Myristoyllipoteichoic acid (n=24), linked, unsubstituted + 24 UDP-N-acetyl-alpha-D-glucosamine(2-) <-> 24 H+ + Myristoyllipoteichoic acid (n=24), linked, N-acetyl-D-glucosamine + 24 UDP | cytosol | - | g.208018.CDS.678 | -
TECA1S160: palmitoyl-lipoteichoic acid synthesis (n=24), linked, unsubstituted | 24 CDPglycerol + Diglucosyl-1,2 dipalmitoylglycerol <-> 24 CMP + 24 H+ + Palmitoyllipoteichoic acid (n=24), linked, unsubstituted | cytosol | - | g.208018.CDS.2738 | -
TECA5S160: palmitoyl-lipoteichoic acid synthesis (n=24), linked, N-acetylglucosamine substituted | Palmitoyllipoteichoic acid (n=24), linked, unsubstituted + 24 UDP-N-acetyl-alpha-D-glucosamine(2-) <-> 24 H+ + Palmitoyllipoteichoic acid (n=24), linked, N-acetyl-D-glucosamine + 24 UDP | cytosol | - | g.208018.CDS.678 | -
TECA1SAI15: anteisopentadecanoyl-lipoteichoic acid synthesis (n=24), linked, unsubstituted | 24 CDPglycerol + Diglucosyl-1,2 dianteisopentadecanoylglycerol <-> Anteisopentadecanoyllipoteichoic acid (n=24), linked, unsubstituted + 24 CMP + 24 H+ | cytosol | - | g.208018.CDS.2738 | -
TECA5SAI15: anteisopentadecanoyl-lipoteichoic acid synthesis (n=24), linked, N-acetylglucosamine substituted | Anteisopentadecanoyllipoteichoic acid (n=24), linked, unsubstituted + 24 UDP-N-acetyl-alpha-D-glucosamine(2-) <-> Anteisopentadecanoyllipoteichoic acid (n=24), linked, N-acetyl-D-glucosamine + 24 H+ + 24 UDP | cytosol | - | g.208018.CDS.678 | -
TECA1SAI17: anteisoheptadecanoyl-lipoteichoic acid synthesis (n=24), linked, unsubstituted | 24 CDPglycerol + Diglucosyl-1,2 dianteisoheptadecanoylglycerol <-> Anteisoheptadecanoyllipoteichoic acid (n=24), linked, unsubstituted + 24 CMP + 24 H+ | cytosol | - | g.208018.CDS.2738 | -
TECA2SAI17: Anteisoheptadecanoyl-lipoteichoic acid synthesis n=24 linked glucose substituted | Anteisoheptadecanoyllipoteichoic acid (n=24), linked, unsubstituted + 24 UDPglucose <-> Anteisoheptadecanoyllipoteichoic acid (n=24), linked, glucose substituted + 24 H+ + 24 UDP | cytosol | - | unknown gene | -
TECA3SAI17: Anteisoheptadecanoyl-lipoteichoic acid synthesis n=24 unlinked D-alanine substituted | Anteisoheptadecanoyllipoteichoic acid (n=24), linked, unsubstituted + 24 D-alanine + 24 ATP -> Anteisoheptadecanoyllipoteichoic acid (n=24), linked, D-alanine substituted + 24 AMP + 24 H2O + 24 Diphosphate | cytosol | - | unknown gene | -
TECA5SAI17: anteisoheptadecanoyl-lipoteichoic acid synthesis (n=24), linked, N-acetylglucosamine substituted | Anteisoheptadecanoyllipoteichoic acid (n=24), linked, unsubstituted + 24 UDP-N-acetyl-alpha-D-glucosamine(2-) <-> Anteisoheptadecanoyllipoteichoic acid (n=24), linked, N-acetyl-D-glucosamine + 24 H+ + 24 UDP | cytosol | - | g.208018.CDS.678 | -
TECA1SI14: isotetradecanoyl-lipoteichoic acid synthesis (n=24), linked, unsubstituted | 24 CDPglycerol + Diglucosyl-1,2 diisotetradecanoylglycerol <-> 24 CMP + 24 H+ + Isotetradecanoyllipoteichoic acid (n=24), linked, unsubstituted | cytosol | - | g.208018.CDS.2738 | -
TECA5SI14: isotetradecanoyl-lipoteichoic acid synthesis (n=24), linked, N-acetylglucosamine substituted | Isotetradecanoyllipoteichoic acid (n=24), linked, unsubstituted + 24 UDP-N-acetyl-alpha-D-glucosamine(2-) <-> 24 H+ + Isotetradecanoyllipoteichoic acid (n=24), linked, N-acetyl-D-glucosamine + 24 UDP | cytosol | - | g.208018.CDS.678 | -
TECA1SI15: isopentadecanoyl-lipoteichoic acid synthesis (n=24), linked, unsubstituted | 24 CDPglycerol + Diglucosyl-1,2 diisopentadecanoylglycerol <-> 24 CMP + 24 H+ + Isopentadecanoyllipoteichoic acid (n=24), linked, unsubstituted | cytosol | - | g.208018.CDS.2738 | -
TECA5SI15: isopentadecanoyl-lipoteichoic acid synthesis (n=24), linked, N-acetylglucosamine substituted | Isopentadecanoyllipoteichoic acid (n=24), linked, unsubstituted + 24 UDP-N-acetyl-alpha-D-glucosamine(2-) <-> 24 H+ + Isopentadecanoyllipoteichoic acid (n=24), linked, N-acetyl-D-glucosamine + 24 UDP | cytosol | - | g.208018.CDS.678 | -
TECA1SI16: isohexadecanoyl-lipoteichoic acid synthesis (n=24), linked, unsubstituted | 24 CDPglycerol + Diglucosyl-1,2 diisohexadecanoylglycerol <-> 24 CMP + 24 H+ + Isohexadecanoyllipoteichoic acid (n=24), linked, unsubstituted | cytosol | - | g.208018.CDS.2738 | -
TECA5SI16: isohexadecanoyl-lipoteichoic acid synthesis (n=24), linked, N-acetylglucosamine substituted | Isohexadecanoyllipoteichoic acid (n=24), linked, unsubstituted + 24 UDP-N-acetyl-alpha-D-glucosamine(2-) <-> 24 H+ + Isohexadecanoyllipoteichoic acid (n=24), linked, N-acetyl-D-glucosamine + 24 UDP | cytosol | - | g.208018.CDS.678 | -
UAPGR: UDP-N-acetylenolpyruvoylglucosamine reductase | H+ + NADPH + UDP-N-acetyl-3-O-(1-carboxyvinyl)-D-glucosamine -> NADP+ + UDP-N-acetylmuramate | cytosol | 1.3.1.98 | g.208018.CDS.1401 or g.208018.CDS.814 | -
UAMAS: UDP-N-acetylmuramoyl-L-alanine synthetase | L-alanine + ATP + UDP-N-acetylmuramate -> ADP + H+ + phosphate + UDP-N-acetylmuramoyl-L-alanine | cytosol | 6.3.2.8 | g.208018.CDS.51 | -
UAMAGS: UDP-N-acetylmuramoyl-L-alanyl-D-glutamate synthetase | ATP + D-Glutamate + UDP-N-acetylmuramoyl-L-alanine -> ADP + H+ + phosphate + UDP-N-acetylmuramoyl-L-alanyl-D-glutamate | cytosol | 6.3.2.9 | g.208018.CDS.1091 | -
UAAGDS: UDP-N-acetylmuramoyl-L-alanyl-D-glutamyl-meso-2,6-diaminopimelate synthetase | meso-2,6-Diaminoheptanedioate + ATP + UDP-N-acetylmuramoyl-L-alanyl-D-glutamate -> ADP + H+ + phosphate + UDP-N-acetylmuramoyl-L-alanyl-D-gamma-glutamyl-meso-2,6-diaminopimelate | cytosol | 6.3.2.13 | g.208018.CDS.2580 or g.208018.CDS.3461 | -
UGMDDS: UDP-N-acetylmuramoyl-L-alanyl-D-glutamyl-meso-2,6-diaminopimeloyl-D-alanyl-D-alanine synthetase | D-Alanyl-D-alanine + ATP + UDP-N-acetylmuramoyl-L-alanyl-D-gamma-glutamyl-meso-2,6-diaminopimelate -> ADP + H+ + phosphate + UDP-N-acetylmuramoyl-L-alanyl-D-glutamyl-meso-2,6-diaminopimeloyl-D-alanyl-D-alanine | cytosol | 6.3.2.10 | g.208018.CDS.1002 | -
UDCPDPS: Undecaprenyl diphosphate synthase | Farnesyl diphosphate + 8 Isopentenyl diphosphate -> 8 Diphosphate + Undecaprenyl diphosphate | cytosol | 2.5.1, 2.5.1.31, 2.5.1. | unknown gene | -
URFGTT | 2-Octaprenyl-6-methoxy-1,4-benzoquinone + S-Adenosyl-L-methionine -> 2-Octaprenyl-3-methyl-6-methoxy-1,4-benzoquinone + S-Adenosyl-L-homocysteine + H+ | cytosol | 2.1.1.163, 2.1.1.201 | g.208018.CDS.2881 | -